Cardiolipin Biosynthesis CL(a-13:0/i-13:0/i-17:0/25:0) (SMP0472283)

Organism: Mus musculus
Category: Metabolite Pathway / Metabolic

Description
Cardiolipin (CL) is an important component of the inner mitochondrial membrane where it constitutes about 20% of the total lipid composition. It is essential for the optimal function of numerous enzymes that are involved in mitochondrial energy metabolism (Wikipedia). Cardiolipin biosynthesis occurs mainly in the mitochondria, but there also exists an alternative synthesis route for CDP-diacylglycerol that takes place in the endoplasmic reticulum. This second route may supplement this pathway. All membrane-localized enzymes are coloured dark green in the image. First, dihydroxyacetone phosphate (or glycerone phosphate) from glycolysis is used by the cytosolic enzyme glycerol-3-phosphate dehydrogenase [NAD(+)] to synthesize sn-glycerol 3-phosphate. Second, the mitochondrial outer membrane enzyme glycerol-3-phosphate acyltransferase esterifies an acyl-group to the sn-1 position of sn-glycerol 3-phosphate to form 1-acyl-sn-glycerol 3-phosphate (lysophosphatidic acid or LPA). Third, the enzyme 1-acyl-sn-glycerol-3-phosphate acyltransferase converts LPA into phosphatidic acid (PA or 1,2-diacyl-sn-glycerol 3-phosphate) by esterifying an acyl-group to the sn-2 position of the glycerol backbone. PA is then transferred to the inner mitochondrial membrane to continue cardiolipin synthesis. Fourth, magnesium-dependent phosphatidate cytidylyltransferase catalyzes the conversion of PA into CDP-diacylglycerol. Fifth, CDP-diacylglycerol--glycerol-3-phosphate 3-phosphatidyltransferase synthesizes phosphatidylglycerophosphate (PGP). Sixth, phosphatidylglycerophosphatase and protein-tyrosine phosphatase dephosphorylates PGP to form phosphatidylglycerol (PG). Last, cardiolipin synthase catalyzes the synthesis of cardiolipin by transferring a phosphatidyl group from a second CDP-diacylglycerol to PG. It requires a divalent metal cation cofactor.

Reactions among these elements
1. Dihydroxyacetone phosphate + NADH => Glycerol 3-phosphate + NAD; catalyst: Glycerol-3-phosphate dehydrogenase [NAD(+)], cytoplasmic (Gpd1)
2. Anteisotridecanoyl-CoA + Glycerol 3-phosphate => Coenzyme A + LysoPA(a-13:0/0:0); catalyst: Glycerol-3-phosphate acyltransferase
3. LysoPA(a-13:0/0:0) + Isotridecanoyl-CoA => PA(a-13:0/i-13:0) + Coenzyme A; catalyst: 1-Acyl-sn-glycerol-3-phosphate acyltransferase epsilon
4. Cytidine triphosphate + PA(a-13:0/i-13:0) => Pyrophosphate + CDP-DG(a-13:0/i-13:0); catalyst: Phosphatidate cytidylyltransferase 2
5. CDP-DG(a-13:0/i-13:0) + Glycerol 3-phosphate => PGP(a-13:0/i-13:0) + Cytidine monophosphate; catalyst: CDP-diacylglycerol--glycerol-3-phosphate 3-phosphatidyltransferase, mitochondrial

Proteins
Glycerol-3-phosphate dehydrogenase [NAD(+)], cytoplasmic (Gpd1, P13707); Glycerol-3-phosphate dehydrogenase [NAD(+)], cytoplasmic (Gpd1, Q5DTS5); 1-Acyl-sn-glycerol-3-phosphate acyltransferase epsilon (Agpat5, Q9D1E8); 1-acyl-sn-glycerol-3-phosphate acyltransferase epsilon (Agpat5, Q8CGN6); Phosphatidate cytidylyltransferase 2 (Cds2, Q99L43); Phosphatidate cytidylyltransferase 2 (Cds2, Q6NSU1); CDP-diacylglycerol--glycerol-3-phosphate 3-phosphatidyltransferase, mitochondrial (Pgs1, Q8BHF7); CDP-diacylglycerol--glycerol-3-phosphate 3-phosphatidyltransferase, mitochondrial (Pgs1, Q8R4R7); Phosphatidylglycerophosphatase and protein-tyrosine phosphatase 1 (Ptpmt1, Q66GT5); Phosphatidylglycerophosphatase and protein-tyrosine phosphatase 1 (Ptpmt1, Q9D622); Glycerol-3-phosphate acyltransferase; Cardiolipin synthase

Genes in the diagram
Gpam, Crls1

Metabolites
Anteisotridecanoyl-CoA; CDP-DG(a-13:0/i-13:0); Coenzyme A; Cytidine monophosphate; Cytidine triphosphate; Dihydroxyacetone phosphate; Glycerol 3-phosphate; Hydrogen Ion; Isotridecanoyl-CoA; LysoPA(a-13:0/0:0); NAD; NADH; PA(a-13:0/i-13:0); PG(16:0/16:0); PGP(a-13:0/i-13:0); Phosphate; Pyrophosphate; Water

References
PMID 3027100, PMID 3755721, PMID 3015943, PMID 1721057, PMID 16682971, PMID 16141072